# Nucleotide metabolism - Ralstonia pseudosolanacearum GMI1000
KEGG pathway rso01232
Organism: Ralstonia pseudosolanacearum GMI1000 (Prokaryotes > Bacteria > Betaproteobacteria > Ralstonia)
Derived from the reference map by orthology, which does not show that the pathway is active here.
Class: Pathway map

## Deoxyribonucleotide biosynthesis, ADP/GDP/CDP/UDP => dATP/dGTP/dCTP/dUTP (module M00053, complete in this genome)
1) ADP => dADP. dADP + Thioredoxin disulfide + H2O <=> Thioredoxin + ADP (R02017, EC 1.17.4.1). Catalysed by ribonucleoside-diphosphate reductase alpha chain: RSc0195, nrdA (RSc2805); ribonucleoside-diphosphate reductase beta chain: nrdB (RSc2804).
2) dADP <=> dATP. ATP + dADP <=> ADP + dATP (R01137, EC 2.7.4.6). Catalysed by nucleoside-diphosphate kinase: ndk (RSc1211).
3) New starting compound: GDP => dGDP. dGDP + Thioredoxin disulfide + H2O <=> GDP + Thioredoxin (R02019, EC 1.17.4.1). Catalysed by ribonucleoside-diphosphate reductase alpha chain: RSc0195, nrdA; ribonucleoside-diphosphate reductase beta chain: nrdB.
4) dGDP <=> dGTP. ATP + dGDP <=> ADP + dGTP (R01857, EC 2.7.4.6). Catalysed by nucleoside-diphosphate kinase: ndk.
5) New starting compound: CDP => dCDP. dCDP + Thioredoxin disulfide + H2O <=> Thioredoxin + CDP (R02024, EC 1.17.4.1). Catalysed by ribonucleoside-diphosphate reductase alpha chain: RSc0195, nrdA; ribonucleoside-diphosphate reductase beta chain: nrdB.
6) dCDP <=> dCTP. ATP + dCDP <=> ADP + dCTP (R02326, EC 2.7.4.6). Catalysed by nucleoside-diphosphate kinase: ndk.
7) New starting compound: UDP <=> dUDP. dUDP + Thioredoxin disulfide + H2O <=> Thioredoxin + UDP (R02018, EC 1.17.4.1). Catalysed by ribonucleoside-diphosphate reductase alpha chain: RSc0195, nrdA; ribonucleoside-diphosphate reductase beta chain: nrdB.
8) dUDP <=> dUTP. ATP + dUDP <=> ADP + dUTP (R02331, EC 2.7.4.6). Catalysed by nucleoside-diphosphate kinase: ndk.

## Pyrimidine deoxyribonucleotide biosynthesis, UDP => dTTP (module M00938, complete in this genome)
1) UDP <=> dUDP. Reaction R02018 (RSc0195, nrdA, nrdB), as in step 7 of module M00053.
2) dUDP <=> dUTP. Reaction R02331 (ndk), as in step 8 of module M00053.
3) dUTP => dUMP. dUTP + H2O <=> dUMP + Diphosphate (R02100, EC 3.6.1.23). Catalysed by dUTP diphosphatase: dut (RSc2463).
4) dUMP => dTMP. dUMP + 5,10-Methylenetetrahydrofolate <=> Dihydrofolate + dTMP (R02101, EC 2.1.1.45). Catalysed by thymidylate synthase: thyA (RSc0947).
5) dTMP => dTDP. ATP + dTMP <=> ADP + dTDP (R02094, EC 2.7.4.9). Catalysed by dTMP kinase: tmk (RSc1784).
6) dTDP <=> dTTP. ATP + dTDP <=> ADP + dTTP (R02093, EC 2.7.4.6). Catalysed by nucleoside-diphosphate kinase: ndk.

## Guanine ribonucleotide biosynthesis, IMP => GDP,GTP (module M00050, complete in this genome)
1) IMP => Xanthosine 5'-phosphate. IMP + NAD+ + H2O <=> Xanthosine 5'-phosphate + NADH + H+ (R01130, EC 1.1.1.205). Catalysed by IMP dehydrogenase: guaB (RSc1429).
2) Xanthosine 5'-phosphate => GMP. ATP + Xanthosine 5'-phosphate + Ammonia <=> AMP + Diphosphate + GMP (R01230, EC 6.3.5.2). Catalysed by GMP synthase (glutamine-hydrolysing): RSc0213, putative glutamine amidotransferase (RSc1158), guaA (RSc1431). Alternatively: ATP + Xanthosine 5'-phosphate + L-Glutamine + H2O <=> AMP + Diphosphate + GMP + L-Glutamate (R01231, EC 6.3.5.2). Catalysed by GMP synthase (glutamine-hydrolysing): RSc0213, putative glutamine amidotransferase, guaA.
3) GMP <=> GDP. ATP + GMP <=> ADP + GDP (R00332, EC 2.7.4.8). Catalysed by guanylate kinase: gmk (RSc2155).
4) GDP <=> GTP. ATP + GDP <=> ADP + GTP (R00330, EC 2.7.4.6). Catalysed by nucleoside-diphosphate kinase: ndk.

## Pyrimidine ribonucleotide biosynthesis, UMP => UDP/UTP,CDP/CTP (module M00052, complete in this genome)
1) UMP <=> UDP. ATP + UMP <=> ADP + UDP (R00158, EC 2.7.4.22). Catalysed by uridylate kinase: pyrH (RSc1406).
2) UDP <=> UTP. ATP + UDP <=> ADP + UTP (R00156, EC 2.7.4.6). Catalysed by nucleoside-diphosphate kinase: ndk.
3) UTP => CTP. ATP + UTP + Ammonia <=> ADP + Orthophosphate + CTP (R00571, EC 6.3.4.2). Catalysed by CTP synthase: pyrG (RSc1126). Alternatively: ATP + UTP + L-Glutamine + H2O <=> ADP + Orthophosphate + CTP + L-Glutamate (R00573, EC 6.3.4.2). Catalysed by CTP synthase: pyrG.
4) CTP <=> CDP. ATP + CDP <=> ADP + CTP (R00570, EC 2.7.4.6). Catalysed by nucleoside-diphosphate kinase: ndk.

## Adenine ribonucleotide degradation, AMP => Urate (module M00958, complete in this genome)
1) AMP => IMP. Reaction R00181. No gene is listed for this step.
2) IMP => Inosine. IMP + H2O <=> Inosine + Orthophosphate (R01126, EC 3.1.3.5). Catalysed by 5'/3'-nucleotidase: surE (RSc1204).
3) From the substrate of step 1: AMP => Adenosine. AMP + H2O <=> Adenosine + Orthophosphate (R00183, EC 3.1.3.5). Catalysed by 5'/3'-nucleotidase: surE.
4) Adenosine => Inosine. Adenosine + H2O <=> Inosine + Ammonia (R01560, EC 3.5.4.4). Catalysed by purine-nucleoside/S-methyl-5'-thioadenosine phosphorylase / adenosine deaminase: RSc1629.
5) Inosine <=> Hypoxanthine. Inosine + Orthophosphate <=> Hypoxanthine + alpha-D-Ribose 1-phosphate (R01863, EC 2.4.2.1). Catalysed by purine-nucleoside/S-methyl-5'-thioadenosine phosphorylase / adenosine deaminase: RSc1629; purine/pyrimidine-nucleoside phosphorylase: RSc2552.
6) Hypoxanthine => Xanthine. Hypoxanthine + NAD+ + H2O <=> Xanthine + NADH + H+ (R01768, EC 1.17.1.4). Catalysed by xanthine dehydrogenase small subunit: xdhA (RSc2095); xanthine dehydrogenase large subunit: xdhB (RSc2096).
7) Xanthine => Urate. Xanthine + NAD+ + H2O <=> Urate + NADH + H+ (R02103, EC 1.17.1.4). Catalysed by xanthine dehydrogenase small subunit: xdhA; xanthine dehydrogenase large subunit: xdhB.

## Adenine ribonucleotide biosynthesis, IMP => ADP,ATP (module M00049, complete in this genome)
1) IMP => N6-(1,2-Dicarboxyethyl)-AMP. GTP + IMP + L-Aspartate <=> GDP + Orthophosphate + N6-(1,2-Dicarboxyethyl)-AMP (R01135, EC 6.3.4.4). Catalysed by adenylosuccinate synthase: purA (RSc1226).
2) N6-(1,2-Dicarboxyethyl)-AMP => AMP. N6-(1,2-Dicarboxyethyl)-AMP <=> Fumarate + AMP (R01083, EC 4.3.2.2). Catalysed by adenylosuccinate lyase: purB (RSc2720).
3) AMP <=> ADP. ATP + AMP <=> 2 ADP (R00127, EC 2.7.4.3). Catalysed by adenylate kinase: adk (RSc2533).
4) ADP <=> ATP. ATP + NDP <=> ADP + Nucleoside triphosphate (R00331, EC 2.7.4.6). Catalysed by nucleoside-diphosphate kinase: ndk.

## Guanine ribonucleotide degradation, GMP => Urate (module M00959, complete in this genome)
1) GMP => Guanosine. GMP + H2O <=> Guanosine + Orthophosphate (R01227, EC 3.1.3.5). Catalysed by 5'/3'-nucleotidase: surE.
2) Guanosine <=> Guanine. Guanosine + Orthophosphate <=> Guanine + alpha-D-Ribose 1-phosphate (R02147, EC 2.4.2.1). Catalysed by purine-nucleoside/S-methyl-5'-thioadenosine phosphorylase / adenosine deaminase: RSc1629; purine/pyrimidine-nucleoside phosphorylase: RSc2552.
3) Guanine => Xanthine. Guanine + H2O <=> Xanthine + Ammonia (R01676, EC 3.5.4.3). Catalysed by guanine deaminase: guaD (RSc2099).
4) Xanthine => Urate. Reaction R02103 (xdhA, xdhB), as in step 7 of module M00958.

## Further reactions
AMP => Adenine. AMP + H2O <=> Adenine + D-Ribose 5-phosphate (R00182, EC 3.2.2.4). Catalysed by AMP nucleosidase: amn (RSp0214).
Adenine <=> AMP. AMP + Diphosphate <=> Adenine + 5-Phospho-alpha-D-ribose 1-diphosphate (R00190, EC 2.4.2.7). Catalysed by adenine phosphoribosyltransferase: apt (RSc0417).
Adenine => Hypoxanthine. Adenine + H2O <=> Hypoxanthine + Ammonia (R01244, EC 3.5.4.2). Catalysed by adenine deaminase: add (RSc2098).
Hypoxanthine => IMP. IMP + Diphosphate <=> Hypoxanthine + 5-Phospho-alpha-D-ribose 1-diphosphate (R01132, EC 2.4.2.8). Catalysed by hypoxanthine phosphoribosyltransferase: hprT (RSc2812).
dGTP => Deoxyguanosine. dGTP + H2O <=> Deoxyguanosine + Triphosphate (R01856, EC 3.1.5.1). Catalysed by dGTPase: dgt (RSc2968).
dGMP => Deoxyguanosine. dGMP + H2O <=> Deoxyguanosine + Orthophosphate (R01968, EC 3.1.3.5). Catalysed by 5'/3'-nucleotidase: surE.
Guanine => GMP. GMP + Diphosphate <=> Guanine + 5-Phospho-alpha-D-ribose 1-diphosphate (R01229, EC 2.4.2.8). Catalysed by hypoxanthine phosphoribosyltransferase: hprT.
dGMP <=> dGDP. ATP + dGMP <=> ADP + dGDP (R02090, EC 2.7.4.8). Catalysed by guanylate kinase: gmk.
Cytosine => Uracil. Cytosine + H2O <=> Uracil + Ammonia (R00974, EC 3.5.4.1). Catalysed by cytosine/creatinine deaminase: codA (RSc1594).
Uracil => UMP. UMP + Diphosphate <=> Uracil + 5-Phospho-alpha-D-ribose 1-diphosphate (R00966, EC 2.4.2.9). Catalysed by uracil phosphoribosyltransferase: upp (RSc2188); pyrimidine operon attenuation protein / uracil phosphoribosyltransferase: pyrR (RSc0677).
UMP => Uridine. UMP + H2O <=> Uridine + Orthophosphate (R00963, EC 3.1.3.5). Catalysed by 5'/3'-nucleotidase: surE.
Uridine <=> Uracil. Uridine + Orthophosphate <=> Uracil + alpha-D-Ribose 1-phosphate (R01876, EC 2.4.2.2). Catalysed by purine/pyrimidine-nucleoside phosphorylase: RSc2552.
CMP => Cytidine. CMP + H2O <=> Cytidine + Orthophosphate (R00511, EC 3.1.3.5). Catalysed by 5'/3'-nucleotidase: surE.
CMP <=> CDP. ATP + CMP <=> ADP + CDP (R00512, EC 2.7.4.25). Catalysed by CMP/dCMP kinase: cmk (RSc0908).
Cytidine <=> Cytosine. Cytidine + Orthophosphate <=> Cytosine + alpha-D-Ribose 1-phosphate (R02296, EC 2.4.2.2). Catalysed by purine/pyrimidine-nucleoside phosphorylase: RSc2552.
dUMP => dUDP. ATP + dUMP <=> ADP + dUDP (R02098, EC 2.7.4.9). Catalysed by dTMP kinase: tmk.
dUMP => Deoxyuridine. dUMP + H2O <=> Deoxyuridine + Orthophosphate (R02102, EC 3.1.3.5). Catalysed by 5'/3'-nucleotidase: surE.
dCMP => Deoxycytidine. dCMP + H2O <=> Deoxycytidine + Orthophosphate (R01664, EC 3.1.3.5). Catalysed by 5'/3'-nucleotidase: surE.
dCMP <=> dCDP. ATP + dCMP <=> ADP + dCDP (R01665, EC 2.7.4.25). Catalysed by CMP/dCMP kinase: cmk.
dCTP => dUTP. dCTP + H2O <=> dUTP + Ammonia (R02325, EC 3.5.4.13). Catalysed by dCTP deaminase: dcd (RSc2366).
dTMP => Thymidine. dTMP + H2O <=> Thymidine + Orthophosphate (R01569, EC 3.1.3.5). Catalysed by 5'/3'-nucleotidase: surE.
Thymidine <=> Thymine. Thymidine + Orthophosphate <=> Thymine + 2-Deoxy-D-ribose 1-phosphate (R01570, EC 2.4.2.2, 2.4.2.4). Catalysed by thymidine phosphorylase: deoA (RSc0204); purine/pyrimidine-nucleoside phosphorylase: RSc2552.
dTTP => dTMP. dTTP + H2O <=> dTMP + Diphosphate (R11323, EC 3.6.1.-). Catalysed by nucleoside triphosphate pyrophosphatase: RSc2196.
Adenosine <=> AMP. ATP + Adenosine <=> ADP + AMP (R00185, EC 2.7.1.20). Catalysed by adenosine kinase: RSc2791.
Adenosine <=> Adenine. Adenosine + Orthophosphate <=> Adenine + alpha-D-Ribose 1-phosphate (R01561, EC 2.4.2.1). Catalysed by purine-nucleoside/S-methyl-5'-thioadenosine phosphorylase / adenosine deaminase: RSc1629; purine/pyrimidine-nucleoside phosphorylase: RSc2552.
Xanthine => Xanthosine 5'-phosphate. Xanthosine 5'-phosphate + Diphosphate <=> Xanthine + 5-Phospho-alpha-D-ribose 1-diphosphate (R02142, EC 2.4.2.8). Catalysed by hypoxanthine phosphoribosyltransferase: hprT.
Xanthosine 5'-phosphate => Xanthosine. Xanthosine 5'-phosphate + H2O <=> Xanthosine + Orthophosphate (R02719, EC 3.1.3.5). Catalysed by 5'/3'-nucleotidase: surE.
Xanthosine <=> Xanthine. Xanthosine + Orthophosphate <=> Xanthine + alpha-D-Ribose 1-phosphate (R02297, EC 2.4.2.1). Catalysed by purine/pyrimidine-nucleoside phosphorylase: RSc2552.
ATP => dATP. ATP + Formate <=> dATP + CO2 + H2O (R11634, EC 1.1.98.6). Catalysed by ribonucleoside-triphosphate reductase (formate): nrdD (RSp0963).
GTP => dGTP. GTP + Formate <=> dGTP + CO2 + H2O (R11633, EC 1.1.98.6). Catalysed by ribonucleoside-triphosphate reductase (formate): nrdD.
UTP => UMP. UTP + H2O <=> UMP + Diphosphate (R00662, EC 3.6.1.-). Catalysed by nucleoside triphosphate pyrophosphatase: RSc2196.
UTP => dUTP. UTP + Formate <=> dUTP + CO2 + H2O (R11635, EC 1.1.98.6). Catalysed by ribonucleoside-triphosphate reductase (formate): nrdD.
CTP => CMP. CTP + H2O <=> CMP + Diphosphate (R00515, EC 3.6.1.-). Catalysed by nucleoside triphosphate pyrophosphatase: RSc2196.
CTP => dCTP. CTP + Formate <=> dCTP + CO2 + H2O (R11636, EC 1.1.98.6). Catalysed by ribonucleoside-triphosphate reductase (formate): nrdD.
XTP => Xanthosine 5'-phosphate. XTP + H2O <=> Xanthosine 5'-phosphate + Diphosphate (R02720, EC 3.6.1.66). Catalysed by XTP/dITP diphosphohydrolase: RSc2160.
dIDP <=> dITP. ATP + dIDP <=> ADP + dITP (R03530, EC 2.7.4.6). Catalysed by nucleoside-diphosphate kinase: ndk.
dITP => 2'-Deoxyinosine 5'-phosphate. dITP + H2O <=> 2'-Deoxyinosine 5'-phosphate + Diphosphate (R03531, EC 3.6.1.66). Catalysed by XTP/dITP diphosphohydrolase: RSc2160.
2'-Deoxyinosine 5'-phosphate => Deoxyinosine. 2'-Deoxyinosine 5'-phosphate + H2O <=> Deoxyinosine + Orthophosphate (R12958, EC 3.1.3.5). Catalysed by 5'/3'-nucleotidase: surE.
IDP <=> ITP. ATP + IDP <=> ADP + ITP (R00722, EC 2.7.4.6). Catalysed by nucleoside-diphosphate kinase: ndk.
dAMP <=> dADP. ATP + dAMP <=> ADP + dADP (R01547, EC 2.7.4.3). Catalysed by adenylate kinase: adk.
dAMP => Deoxyadenosine. dAMP + H2O <=> Deoxyadenosine + Orthophosphate (R02088, EC 3.1.3.5). Catalysed by 5'/3'-nucleotidase: surE.

## Modules complete in this genome
Adenine ribonucleotide biosynthesis, IMP => ADP,ATP (M00049)
Guanine ribonucleotide biosynthesis, IMP => GDP,GTP (M00050)
Pyrimidine ribonucleotide biosynthesis, UMP => UDP/UTP,CDP/CTP (M00052)
Deoxyribonucleotide biosynthesis, ADP/GDP/CDP/UDP => dATP/dGTP/dCTP/dUTP (M00053)
Pyrimidine deoxyribonucleotide biosynthesis, UDP => dTTP (M00938)
Guanine ribonucleotide degradation, GMP => Urate (M00959)
Adenine ribonucleotide degradation, AMP => Urate (M00958)
